Methionine and cysteine metabolism in Escherichia coli 3 3884
Subsystem of AGORA2 Escherichia coli 3 3884, a genome-scale metabolic model of Escherichia coli 3 3884, version 2.01. It holds 29 reactions and 41 genes.

- L-homoserine + Succinyl-CoA -> CoA + O-Succinyl-L-homoserine in the cytosol. homoserine O-succinyltransferase (EC 2.3.1.46), encoded by 869689.4.4774.peg.
- L-cysteine + O-Succinyl-L-homoserine <-> L-cystathionine + H+ + Succinate in the cytosol. O-succinylhomoserine lyase reversible (EC 4.2.99.9), encoded by EC33884_RS24885 or WP_001295694.1.
- L-cystathionine + H2O -> L-homocysteine + Ammonium + Pyruvate in the cytosol. cystathionine b-lyase (EC 4.4.1.8), encoded by 869689.4.2539_18.peg.
- L-homocysteine + L-serine -> L-cystathionine + H2O in the cytosol. Cystathionine Beta-Synthase (EC 4.2.1.22), encoded by 869689.4.3656_5.peg or 869689.4.3662_7.peg.
- 5-Methyltetrahydrofolate + L-homocysteine -> H+ + L-methionine + 5,6,7,8-Tetrahydrofolate in the cytosol. Methionine Synthase (EC 2.1.1.13), encoded by 869689.4.4767.peg.
- ATP + H2O + L-methionine -> S-Adenosyl-L-methionine + phosphate + Diphosphate in the cytosol. Methionine Adenosyltransferase (EC 2.5.1.6), encoded by EC33884_RS21495 or EC33884_RS28520.
- 5 Methyltetrahydropteroyltri L glutamate + S-Adenosyl-L-homocysteine + H+ <-> S-Adenosyl-L-methionine + Tetrahydropteroyltri L glutamate in the cytosol. Methyltransferase (EC 2.1.1.-), encoded by EC33884_RS25495 or WP_000153974.1.
- S-Adenosyl-L-methionine + (S)-Coclaurine <-> S-Adenosyl-L-homocysteine + H+ + (S)-N-Methylcoclaurine in the cytosol. S-adenosyl-L-methionine:(S)-coclaurine-N-methyltransferase, encoded by WP_001286558.1 or EC33884_RS04855.
- S-Adenosyl-L-homocysteine + H2O <-> Adenine + S-Ribosyl-L-homocysteine in the cytosol. S-adenosylhomocysteine nucleosidase reversible (EC 3.2.2.9), encoded by EC33884_RS21700 and EC33884_RS21700.
- S-Ribosyl-L-homocysteine -> 4,5-dihydroxy-2,3-pentanedione + L-homocysteine in the cytosol. S-ribosylhomocysteine cleavage enzyme (EC 4.4.1.21), encoded by WP_001130211.1 or EC33884_RS20135.
- 5 Methyltetrahydropteroyltri L glutamate + L-homocysteine -> L-methionine + Tetrahydropteroyltri L glutamate in the cytosol. 5 methyltetrahydropteroyltriglutamate homocysteine S methyltransferase (EC 2.1.1.14), encoded by 869689.4.4956_18.peg.
- H2O + L-methionine -> 2-Oxobutanoate + Methanethiol + Ammonium in the cytosol. methionine g lyase (EC 4.4.1.11), encoded by EC33884_RS04050.
- H2O + O-Succinyl-L-homoserine <-> 2-Oxobutanoate + H+ + Ammonium + Succinate in the cytosol. O-succinylhomoserine lyase (elimination), reversible (EC 4.2.99.9), encoded by WP_001295694.1 or EC33884_RS24885.
- L-methionine <-> 2-Aminobut-2-enoate + Methanethiol in the cytosol. L-methionine methanethiol-lyase, encoded by EC33884_RS04050.
- L-Methionine Sulfoxide + Reduced thioredoxin <-> H2O + L-methionine + Oxidized thioredoxin in the cytosol. L-methionine-S-oxide reductase, reversible (EC 1.8.4.13, 1.8.4.14), encoded by EC33884_RS23385.
- O-Acetyl-L-serine + Reduced thioredoxin + thiosulfate(2-) <-> Acetate + L-cysteine + H+ + Sulfite + Oxidized thioredoxin in the cytosol. cysteine synthase (Thiosulfate) (EC 2.5.1.47), encoded by EC33884_RS18825.
- L-cysteine + H2O -> Hydrogen sulfide + Ammonium + Pyruvate in the cytosol. Cysteine Desulfhydrase (EC 4.4.1.1), encoded by EC33884_RS13115 or WP_001373262.1.
- O-Acetyl-L-serine + Hydrogen sulfide -> Acetate + L-cysteine + H+ in the cytosol. cysteine synthase (EC 2.5.1.47), encoded by 869689.4.3656_5.peg or 869689.4.3662_7.peg.
- 2-Oxoglutarate + L-cysteine <-> L-glutamate + 3-mercaptopyruvate in the cytosol. Cysteine Transaminase (EC 2.6.1.1, 2.6.1.3), encoded by WP_000612044.1.
- 2-keto-4-methylthiobutyrate + L-glutamate -> 2-Oxoglutarate + L-methionine in the cytosol. 2-keto-4-methylthiobutyrate transamination (EC 2.6.1.5, 2.6.1.57), encoded by EC33884_RS10115.
- 3-mercaptopyruvate + Sulfite -> Pyruvate + thiosulfate(2-) in the cytosol. 3-Mercaptopyruvate:Cyanide Sulfurtransferase (EC 2.8.1.2), encoded by WP_000951213.1 or EC33884_RS09235.
- 3-Sulfolactate <-> H+ + Pyruvate + Sulfite in the cytosol. 3-sulfolactate bisulfite-lyase, encoded by EC33884_RS02665 or WP_001237796.1.
- 3-Mercaptolactate + NAD+ <-> H+ + 3-mercaptopyruvate + NADH in the cytosol. 3-Mercaptolactate:NAD+ Oxidoreductase (EC 1.1.1.27), encoded by EC33884_RS16455.
- hydrogen cyanide + 3-mercaptopyruvate -> H+ + Pyruvate + thiocyanate in the cytosol. 3-Mercaptopyruvate Sulfurtransferase (EC 2.8.1.2), encoded by WP_000951213.1 or EC33884_RS09235.
- O-Acetyl-L-homoserine + L-cysteine -> Acetate + L-cystathionine + H+ in the cytosol. O-Acetyl-L-homoserine succinate-lyase (adding cysteine) (EC 2.5.1.48), encoded by 869689.4.4841.peg.
- 3 S-Adenosyl-L-methionine <-> 3 5-Methylthioadenosine + 4 H+ + Nicotianamine in the cytosol. S-adenosyl-L-methionine:S-adenosyl-L-methionine 3-amino-3-carboxypropyltransferase, encoded by EC33884_RS18825.
- Phosphoadenosine phosphosulfate + Reduced thioredoxin -> 2 H+ + adenosine 3,5-bismonophosphate(4-) + Sulfite + Oxidized thioredoxin in the cytosol. RE3009C, encoded by (unknown gene and (EC33884_RS20545 or EC33884_RS16845)) or (WP_000213043.1 or WP_000526492.1).
- Acetyl-CoA + L-serine -> O-Acetyl-L-serine + CoA in the cytosol. Serine acetyltransferase (EC 2.3.1.30), encoded by 869689.4.2261_4.peg or 869689.4.3201_1.peg.
- L-serine -> Ammonium + Pyruvate in the cytosol. L-Serine Ammonia-Lyase Ec:4.3.1.17, encoded by WP_000624298.1 or WP_000622115.1 or ((EC33884_RS20685 or EC33884_RS03495 or EC33884_RS13925) and (EC33884_RS20685 or EC33884_RS03495 or EC33884_RS13925)).

Genes: EC33884_RS25495, WP_000153974.1, EC33884_RS21700, WP_001286558.1, EC33884_RS04855, EC33884_RS18825, EC33884_RS13115, WP_001373262.1, 869689.4.3656_5.peg, 869689.4.3662_7.peg, WP_000612044.1, 869689.4.2539_18.peg, WP_000951213.1, EC33884_RS09235, 869689.4.4774.peg, EC33884_RS16455, EC33884_RS21495, EC33884_RS28520, 869689.4.4841.peg, EC33884_RS04050, 869689.4.4767.peg, EC33884_RS23385, 869689.4.4956_18.peg, EC33884_RS20545, EC33884_RS16845, WP_000213043.1, WP_000526492.1, WP_001130211.1, EC33884_RS20135, 869689.4.2261_4.peg, 869689.4.3201_1.peg, EC33884_RS24885, WP_001295694.1, EC33884_RS02665, WP_001237796.1, EC33884_RS10115, WP_000624298.1, WP_000622115.1, EC33884_RS20685, EC33884_RS03495, EC33884_RS13925